One subsystem of AGORA2 Salmonella enterica subsp enterica serovar Montevideo str 609460, a genome-scale metabolic model of Salmonella enterica subsp enterica serovar Montevideo str 609460, version 2.01: 12 reactions and 28 genes.

reaction | equation | compartment | EC | gene rule | PMID
2-Hydroxy-3-oxoadipate glyoxylate-lyase (carboxylating) | 2-Hydroxy-3-oxoadipate + CO2 ⇌ 2-Oxoglutarate + glyoxylate + H+ | cytosol | - | SEEM460_RS39350 | -
Glyoxylate Oxidase | glyoxylate + H2O + NAD+ → 2 H+ + NADH + oxalate(2-) | cytosol | - | SEEM460_RS36115 or WP_000183988.1 or WP_000153505.1 or WP_031624344.1 | -
Glyoxylate synthase, reversible | CoA + H+ + L-malate ⇌ Acetyl-CoA + glyoxylate + H2O | cytosol | 2.3.3.9 | 859198.4.3033_44.peg | -
formamidase | Formamide + H2O → Formate + Ammonium | cytosol | 3.5.1.49 | - | -
Formate Dehydrogenase | Formate + NAD+ → CO2 + NADH | cytosol | 1.2.1.2 | SEEM460_RS36700 or (SEEM460_RS0123180 or SEEM460_RS0123185) or SEEM460_RS36705 or (SEEM460_RS0123640 or SEEM460_RS0123645) or SEEM460_RS44830 or SEEM460_RS44835 or SEEM460_RS44840 | -
hydroxypyruvate isomerase | 3-hydroxypyruvate ⇌ 2-Hydroxy-3-oxopropanoate | cytosol | 5.3.1.22 | SEEM460_RS37210 | -
tartronate semialdehyde reductase irreversible | 2-Hydroxy-3-oxopropanoate + H+ + NADH → D-glycerate + NAD+ | cytosol | - | (WP_000178106.1 or SEEM460_RS27540) or (WP_000178106.1 or SEEM460_RS27540) | -
Glycerate Kinase | ATP + D-glycerate → D-Glycerate 2-phosphate + ADP + H+ | cytosol | 2.7.1.165, 2.7.1.31 | SEEM460_RS38365 or WP_000789740.1 or SEEM460_RS34545 | -
tartronate semialdehyde reductase, NADP | 2-Hydroxy-3-oxopropanoate + H+ + NADPH ⇌ D-glycerate + NADP+ | cytosol | 1.1.1.60 | (WP_000178106.1 or SEEM460_RS27540) or (WP_000178106.1 or SEEM460_RS27540) | -
lacaldehyde reductase (S-propane-1,2-diol forming) | H+ + (S)-lactaldehyde + NADH ⇌ (S)-propane-1,2-diol + NAD+ | cytosol | 1.1.1.77 | (WP_000009253.1 or WP_000013555.1 or SEEM460_RS24590) or (SEEM460_RS24590 or WP_000009253.1 or WP_000013555.1) | -
Phosphoglycolate Phosphatase | 2-phosphonatoglycolate(3-) + H2O → glycolate + phosphate | cytosol | 3.1.3.18 | WP_000359652.1 or SEEM460_RS39460 | -
L(+)-tartrate dehydratase | L-tartrate → H2O + Oxaloacetate | cytosol | 4.2.1.32 | SEEM460_RS28035 or SEEM460_RS28040 | -

Subsystem: Glyoxylate and dicarboxylate metabolism